Pentose and glucuronate interconversions in an organism or community that the file does not name
Subsystem of HOT1A3_carveme_annotations_nogap_model_SEED_model (wosnat/HOT1A3-model), a genome-scale metabolic model of an organism or community that the file does not name. It holds 6 reactions and 6 genes.
The model file names no subsystems; reactions are grouped by the subsystem or pathway that their identifiers have in BiGG, VMH, KEGG or MetaCyc, so a group may be only a fragment of its pathway.

- UTP + Glucose-1-phosphate => PPi + UDP-glucose in the cytosol_0. UTP:alpha-D-glucose-1-phosphate uridylyltransferase (EC 2.7.7.9), encoded by ACZ81_RS04730.
- D-Galacturonate <=> D-Tagaturonate in the cytosol_0. D Galacturonate aldose ketose isomerase (EC 5.3.1.12), encoded by ACZ81_RS11880.
- D-Altronate => H2O + 2-keto-3-deoxygluconate in the cytosol_0. D altronate hydro lyase 2 dehydro 3 deoxy D gluconate forming (EC 4.2.1.7), encoded by ACZ81_RS11875.
- NAD + D-Mannonate <=> NADH + H+ + D-Fructuronate in the cytosol_0. D-Mannonate:NAD+ 5-oxidoreductase (EC 1.1.1.57), encoded by ACZ81_RS11885 or ACZ81_RS08695.
- Glucuronate <=> D-Fructuronate in the cytosol_0. D glucuronate aldose ketose isomerase (EC 5.3.1.12), encoded by ACZ81_RS11880.
- NADP + L-Lyxitol <=> NADPH + H+ + L-Arabinose in the cytosol_0. L-Arabitol:NADP+ 1-oxidoreductase (EC 1.1.1.21), encoded by ACZ81_RS18510.